Geraniol degradation in Lactiplantibacillus plantarum
Subsystem of Lactobacillus plantarum strain Zhang-LL (Tjmoutinho/Lactobacillus), a genome-scale metabolic model of Lactiplantibacillus plantarum. It holds 3 reactions and 1 gene.
The model file names no subsystems; reactions are grouped by the subsystem or pathway that their identifiers have in BiGG, VMH, KEGG or MetaCyc, so a group may be only a fragment of its pathway.

1. rxn07875, EC 1.2.1.-, 1.2.1.86
   H2O + NAD + Geranial <=> NADH + 2 H+ + Geranic acid  (cytosol)
   Genes: 1590_._185_._peg_._2109

2. rxn07876, EC 1.2.1.-
   H2O + NAD + (R)-(+)-Citronellal <=> NADH + 2 H+ + Citronellate  (cytosol)
   Genes: 1590_._185_._peg_._2109

3. rxn07885, EC 1.2.1.-
   H2O + NAD + (S)-(-)-Citronellal <=> NADH + 2 H+ + Citronellate  (cytosol)
   Genes: 1590_._185_._peg_._2109